One subsystem of Lactobacillus plantarum subsp. plantarum ST-III (Tjmoutinho/Lactobacillus), a genome-scale metabolic model of Lactiplantibacillus plantarum subsp. plantarum: 14 reactions and 14 genes.
The model file names no subsystems; reactions are grouped by the subsystem or pathway that their identifiers have in BiGG, VMH, KEGG or MetaCyc, so a group may be only a fragment of its pathway.

reaction | equation | compartment | EC | gene rule | PMID
5-Amino-2-oxopentanoate:2-oxoglutarate aminotransferase | 2-Oxoglutarate + L-histidinol-phosphate <-> L-Glutamate + imidazole acetol-phosphate | cytosol | 2.6.1.9 | 889932_._4_._peg_._2138 | -
N-Formimino-L-glutamate formiminohydrolase | L-Glutamate + Formamide -> H2O + N-Formimino-L-glutamate | cytosol | 3.5.3.8 | 889932_._4_._peg_._2272 | -
5-Formiminotetrahydrofolate:L-glutamate N-formiminotransferase | L-Glutamate + 5-Formiminotetrahydrofolate <-> Tetrahydrofolate + N-Formimino-L-glutamate | cytosol | 2.1.2.5 | 889932_._4_._peg_._1313 | -
1-(5-phospho-D-ribosyl)-ATP:diphosphate phospho-alpha-D-ribosyl-transferase | ATP + PRPP -> PPi + H+ + Phosphoribosyl-ATP | cytosol | 2.4.2.17 | 889932_._4_._peg_._2147 | -
Phosphoribosyl-ATP pyrophosphohydrolase | H2O + Phosphoribosyl-ATP -> PPi + 2 H+ + Phosphoribosyl-AMP | cytosol | 3.6.1.31 | 889932_._4_._peg_._2139 and 889932_._4_._peg_._2140 | -
1-(5-phospho-D-ribosyl)-AMP 1,6-hydrolase | H2O + Phosphoribosyl-AMP <-> phosphoribosylformiminoaicar-phosphate | cytosol | 3.5.4.19 | 889932_._4_._peg_._2139 and 889932_._4_._peg_._2140 | -
N-(5'-Phospho-D-ribosylformimino)-5-amino-1- (5''-phospho-D-ribosyl)-4-imidazolecarboxamide ketol-isomerase | H+ + phosphoribosylformiminoaicar-phosphate <-> phosphoribulosylformimino-AICAR-phosphate | cytosol | 5.3.1.16 | 889932_._4_._peg_._2142 | -
Imidazole-glycerol-3-phosphate synthase | L-Glutamine + phosphoribulosylformimino-AICAR-phosphate -> L-Glutamate + 2 H+ + D-erythro-imidazol-glycerol-phosphate + AICAR | cytosol | 2.4.2.-, 4.1.3.-, 4.3.2.10 | 889932_._4_._peg_._2141 | -
D-erythro-1-(Imidazol-4-yl)glycerol 3-phosphate hydro-lyase | D-erythro-imidazol-glycerol-phosphate -> H2O + imidazole acetol-phosphate | cytosol | 4.2.1.19 | 889932_._4_._peg_._2144 or 889932_._4_._peg_._214 | -
L-Histidinol-phosphate phosphohydrolase | H2O + L-histidinol-phosphate -> Phosphate + L-Histidinol | cytosol | 3.1.3.15 | 889932_._4_._peg_._2148 | -
L-Histidinol:NAD+ oxidoreductase | NAD + L-Histidinol <-> NADH + H+ + L-Histidinal | cytosol | 1.1.1.23 | 889932_._4_._peg_._2145 or 889932_._4_._peg_._2145 | -
L-Histidinal:NAD+ oxidoreductase | H2O + NAD + L-Histidinal -> NADH + 2 H+ + L-Histidine | cytosol | 1.1.1.23 | 889932_._4_._peg_._2145 or 889932_._4_._peg_._2145 | -
beta-Alanyl-N(pai)-methyl-L-histidine hydrolase | H2O + Anserine <-> beta-Alanine + 1-Methylhistidine | cytosol | 3.4.13.20, 3.4.13.5 | 889932_._4_._peg_._1906 | -
N-Formyl-L-aspartate amidohydrolase | H2O + N-Formyl-L-aspartate <-> L-Aspartate + Formate | cytosol | 3.5.1.15, 3.5.1.8 | 889932_._4_._peg_._2189 | -

Subsystem: Histidine metabolism